Nucleotide Metabolism in an organism or community that the file does not name
Subsystem of GCF_964242455.1 (pascalaldo/bigg_models_data), a genome-scale metabolic model of an organism or community that the file does not name. It holds 42 reactions and 14 genes.
The model file names no subsystems; reactions are grouped by the subsystem or pathway that their identifiers have in BiGG, VMH, KEGG or MetaCyc, so a group may be only a fragment of its pathway.

1. Adenylate kinase (Inorganic triphosphate) (ADK2), EC 2.7.4.3
   AMP + Inorganic triphosphate <=> ADP + Diphosphate  (cytosol)
   Genes: CLOINNGCF_964242455_11630
   MetaNetX MNXR95451

2. Adenylate kinase (Inorganic triphosphate) (ADK2_1)
   AMP + Inorganic triphosphate <=> ADP + Diphosphate  (cytosol)
   Genes: CLOINNGCF_964242455_11630

3. NCAIR synthetase and NCAIR mutase (AIRC4)
   5-amino-1-(5-phospho-D-ribosyl)imidazole + ATP + Bicarbonate => 5-amino-1-(5-phospho-D-ribosyl)imidazole-4-carboxylate + ADP + H+ + Phosphate  (cytosol)
   Genes: CLOINNGCF_964242455_09800

4. DTTP cytidine 5'-phosphotransferase (CDDTPP)
   Cytidine + DTTP <=> CMP + DTDP + H+  (cytosol)
   Genes: CLOINNGCF_964242455_02385

5. NAD kinase dTTP (NADKd)
   DTTP + NAD+ <=> DTDP + NADP+ + H+  (cytosol)
   Genes: CLOINNGCF_964242455_10025

6. CMP deaminase (CMPDAi), EC 3.5.4.12
   CMP + H2O + H+ => Ammonium + UMP  (cytosol)
   Genes: CLOINNGCF_964242455_10700
   MetaNetX MNXR96803

7. CTP synthase  NH3 (CTPS1), EC 6.3.4.2
   ATP + Ammonium + UTP => ADP + CTP + 2 H+ + Phosphate  (cytosol)
   Genes: CLOINNGCF_964242455_01575
   Rhea 16597, 16598; KEGG R00571; MetaNetX MNXR96944

8. Cytidine kinase (ATP) (CYTDK1_1)
   ATP + Cytidine => ADP + CMP + H+  (cytosol)
   Genes: CLOINNGCF_964242455_02385

9. Cytidine kinase (GTP) (CYTDK2_1)
   Cytidine + GTP => CMP + GDP + H+  (cytosol)
   Genes: CLOINNGCF_964242455_02385

10. Cytidylate kinase (dCMP,dGTP) (CYTK11_1)
   Cytidine + DGTP <=> CMP + DGDP + H+  (cytosol)
   Genes: CLOINNGCF_964242455_02385

11. DATP cytidine 5'-phosphotransferase (DACTPP)
   Cytidine + DATP => CMP + DADP + H+  (cytosol)
   Genes: CLOINNGCF_964242455_02385

12. DATP uridine 5'-phosphotransferase (DAUPP)
   DATP + Uridine => DADP + UMP + H+  (cytosol)
   Genes: CLOINNGCF_964242455_02385

13. DCTP cytidine 5'-phosphotransferase (DCPP)
   Cytidine + DCTP => CMP + DCDP + H+  (cytosol)
   Genes: CLOINNGCF_964242455_02385

14. DGTP uridine 5'-phosphotransferase (DGUPP)
   DGTP + Uridine => DGDP + UMP + H+  (cytosol)
   Genes: CLOINNGCF_964242455_02385

15. Dihydoorotic acid dehydrogenase NAD (DHORD6)
   (S)-Dihydroorotate + NAD+ => H+ + NADH + Orotate  (cytosol)
   Genes: CLOINNGCF_964242455_13685 and CLOINNGCF_964242455_13690

16. Deoxyribokinase (DRBK_1)
   ATP + Deoxyribose => 2-Deoxy-D-ribose 5-phosphate + ADP + H+  (cytosol)
   Genes: CLOINNGCF_964242455_02530

17. DTTP uridine 5'-phosphotransferase (DTUPP)
   DTTP + Uridine => DTDP + UMP + H+  (cytosol)
   Genes: CLOINNGCF_964242455_02385

18. DUTP cytidine 5'-phosphotransferase (DUCYTP)
   Cytidine + DUTP => CMP + DUDP + H+  (cytosol)
   Genes: CLOINNGCF_964242455_02385

19. Deoxyuridine phosphorylase (DURIPP_1)
   Deoxyuridine + Phosphate <=> 2-Deoxy-D-ribose 1-phosphate + Uracil  (cytosol)
   Genes: CLOINNGCF_964242455_01230 or CLOINNGCF_964242455_17220

20. Purine-nucleoside phosphorylase (Deoxyadenosine) (PUNP2_1)
   Deoxyadenosine + Phosphate <=> 2-Deoxy-D-ribose 1-phosphate + Adenine  (cytosol)
   Genes: CLOINNGCF_964242455_17220

21. Purine-nucleoside phosphorylase (Deoxyguanosine) (PUNP4_1)
   Deoxyguanosine + Phosphate <=> 2-Deoxy-D-ribose 1-phosphate + Guanine  (cytosol)
   Genes: CLOINNGCF_964242455_17220

22. Purine-nucleoside phosphorylase (Deoxyinosine) (PUNP6_1)
   Deoxyinosine + Phosphate <=> 2-Deoxy-D-ribose 1-phosphate + Hypoxanthine  (cytosol)
   Genes: CLOINNGCF_964242455_17220

23. Purine-nucleoside phosphorylase (Inosine) (PUNP5_1)
   Inosine + Phosphate <=> Hypoxanthine + Alpha-D-Ribose 1-phosphate  (cytosol)
   Genes: CLOINNGCF_964242455_17220

24. Purine-nucleoside phosphorylase (Adenosine) (PUNP1_1)
   Adenosine + Phosphate <=> Adenine + Alpha-D-Ribose 1-phosphate  (cytosol)
   Genes: CLOINNGCF_964242455_17220

25. Purine-nucleoside phosphorylase (Xanthosine) (PUNP7_1)
   Phosphate + Xanthosine <=> Alpha-D-Ribose 1-phosphate + Xanthine  (cytosol)
   Genes: CLOINNGCF_964242455_17220

26. Pyrimidine-nucleoside phosphorylase (cytosine) (PYNP1_1)
   Cytidine + Phosphate <=> Cytosine + Alpha-D-Ribose 1-phosphate  (cytosol)
   Genes: CLOINNGCF_964242455_01230

27. DUTP uridine 5'-phosphotransferase (DUUPP)
   DUTP + Uridine => DUDP + UMP + H+  (cytosol)
   Genes: CLOINNGCF_964242455_02385

28. 5-Methylcytosine aminohydrolase (MCSNAH), EC 3.5.4.1
   5-Methylcytosine + H2O + H+ => Ammonium + Thymine  (cytosol)
   Genes: CLOINNGCF_964242455_10055
   Rhea 30759, 30760; KEGG R01411; MetaNetX MNXR101425

29. Nucleoside triphosphate pyrophosphorylase (xtp) (NTPP11_1)
   H2O + XTP => Diphosphate + Xanthosine 5'-phosphate + H+  (cytosol)
   Genes: CLOINNGCF_964242455_15365

30. Nucleoside triphosphate pyrophosphorylase (dgtp) (NTPP1_1)
   DGTP + H2O => DGMP + Diphosphate + H+  (cytosol)
   Genes: CLOINNGCF_964242455_15365

31. Nucleoside triphosphate pyrophosphorylase (gtp) (NTPP2_1)
   GTP + H2O => GMP + Diphosphate + H+  (cytosol)
   Genes: CLOINNGCF_964242455_15365

32. Nucleoside triphosphate pyrophosphorylase (utp) (NTPP8_1)
   H2O + UTP => Diphosphate + UMP + H+  (cytosol)
   Genes: CLOINNGCF_964242455_15365

33. Nucleoside triphosphate pyrophosphorylase (itp) (NTPP9_1)
   H2O + ITP => IMP + Diphosphate + H+  (cytosol)
   Genes: CLOINNGCF_964242455_15365

34. Purine-nucleoside phosphorylase (Guanosine) (PUNP3_1)
   Guanosine + Phosphate => Guanine + Alpha-D-Ribose 1-phosphate  (cytosol)
   Genes: CLOINNGCF_964242455_17220

35. Pyrimidine-nucleoside phosphorylase (uracil) (PYNP2r_1)
   Phosphate + Uridine => Alpha-D-Ribose 1-phosphate + Uracil  (cytosol)
   Genes: CLOINNGCF_964242455_01230

36. UTP cytidine 5'-phosphotransferase (UCPP)
   Cytidine + UTP => CMP + UDP + H+  (cytosol)
   Genes: CLOINNGCF_964242455_02385

37. DCTP uridine 5'-phosphotransferase (UDCTPP)
   DCTP + Uridine => DCDP + UMP + H+  (cytosol)
   Genes: CLOINNGCF_964242455_02385

38. UTP uridine 5'-phosphotransferase (UDUPP)
   Uridine + UTP => UDP + UMP + H+  (cytosol)
   Genes: CLOINNGCF_964242455_02385

39. Uridine kinase (ATP:Uridine) (URIK1_1)
   ATP + Uridine => ADP + UMP + H+  (cytosol)
   Genes: CLOINNGCF_964242455_02385

40. Uridine kinase (GTP:Uridine) (URIK2_1)
   GTP + Uridine => GDP + UMP + H+  (cytosol)
   Genes: CLOINNGCF_964242455_02385

41. Uridine kinase (ITP:Uridine) (URIK3_1)
   ITP + Uridine => IDP + UMP + H+  (cytosol)
   Genes: CLOINNGCF_964242455_02385

42. ITP cytidine 5'-phosphotransferase (UUPP)
   Cytidine + ITP => CMP + IDP + H+  (cytosol)
   Genes: CLOINNGCF_964242455_01665